One subsystem of Staphylococcus_haemolyticus (RamanLab/Metabolic-Modelling-of-the-ISS-Microbiome), a genome-scale metabolic model of Staphylococcus haemolyticus: 14 reactions and 15 genes.
The model file names no subsystems; reactions are grouped by the subsystem or pathway that their identifiers have in BiGG, VMH, KEGG or MetaCyc, so a group may be only a fragment of its pathway.

1. Spermidine acetyltransferase (N8), EC 2.3.1.57
   Acetyl-CoA + Spermidine -> CoA + H+ + N8-Acetylspermidine  (cytosol)
   Genes: AV904_RS00785

2. L-Arginine iminohydrolase, EC 3.5.3.6
   H2O + L-Arginine -> NH3 + Citrulline  (cytosol)
   Genes: AV904_RS10780

3. 4-Guanidinobutanamide amidohydrolase, EC 3.5.1.4
   H2O + 4-Guanidinobutanamide -> NH3 + 4-Guanidinobutanoate  (cytosol)
   Genes: AV904_RS07755

4. L-arginine carboxy-lyase (agmatine-forming), EC 4.1.1.19
   L-Arginine + H+ -> CO2 + Agmatine  (cytosol)
   Genes: AV904_RS00790

5. L-Proline:NADP+ 5-oxidoreductase, EC 1.5.1.2
   NADP + L-Proline <-> NADPH + 2 H+ + 1-Pyrroline-5-carboxylate  (cytosol)
   Genes: AV904_RS05560

6. L-glutamate 5-semialdehyde dehydratase (spontaneous)
   L-Glutamate5-semialdehyde <-> H2O + H+ + 1-Pyrroline-5-carboxylate  (cytosol)

7. L-Proline:NAD+ 5-oxidoreductase, EC 1.5.1.2
   NAD + L-Proline <-> NADH + 2 H+ + 1-Pyrroline-5-carboxylate  (cytosol)
   Genes: AV904_RS05560

8. 4-Aminobutyraldehyde:NAD+ oxidoreductase, EC 1.2.1.3
   H2O + NADP + 4-Aminobutanal -> NADPH + 2 H+ + GABA  (cytosol)
   Genes: AV904_RS08185 and AV904_RS07615

9. 4-aminobutanal:NAD+ 1-oxidoreductase, EC 1.2.1.-, 1.2.1.3, 1.2.1.19
   H2O + NAD + 4-Aminobutanal -> NADH + 2 H+ + GABA  (cytosol)
   Genes: AV904_RS08185 and AV904_RS07615

10. L-Ornithine:2-oxo-acid aminotransferase, EC 2.6.1.13
   2-Oxoglutarate + Ornithine <-> L-Glutamate + L-Glutamate5-semialdehyde  (cytosol)
   Genes: AV904_RS03140

11. L-Glutamate 5-semialdehyde:NAD+ oxidoreductase, EC 1.5.1.12, 1.2.1.88
   H2O + NAD + L-Glutamate5-semialdehyde -> NADH + L-Glutamate + 2 H+  (cytosol)
   Genes: AV904_RS10190

12. Urea-1-carboxylate amidohydrolase, EC 3.5.1.54
   H2O + 3 H+ + Allophanate -> 2 CO2 + 2 NH3  (cytosol)
   Genes: AV904_RS02120 and AV904_RS06155 and AV904_RS06160 and AV904_RS02125

13. Carbamoyl-phosphate:L-ornithine carbamoyltransferase, EC 2.1.3.3
   Ornithine + Carbamoylphosphate -> Phosphate + H+ + Citrulline  (cytosol)
   Genes: AV904_RS11280

14. L-Arginine,NADPH:oxygen oxidoreductase (N-(omega)-hydroxyarginine-forming), EC 1.14.13.39
   NADPH + O2 + L-Arginine + H+ -> H2O + NADP + N-(omega)-Hydroxyarginine  (cytosol)
   Genes: AV904_RS07590

Genes: AV904_RS00785, AV904_RS10780, AV904_RS07755, AV904_RS00790, AV904_RS05560, AV904_RS08185, AV904_RS07615, AV904_RS03140, AV904_RS10190, AV904_RS02120, AV904_RS06155, AV904_RS06160, AV904_RS02125, AV904_RS11280, AV904_RS07590

Subsystem: Arginine and proline metabolism